One subsystem of blankName (saracardoso/Metabolic_Models), a genome-scale metabolic model of Homo sapiens: 6 reactions and 13 genes.

reaction | equation | compartment | EC | gene rule | PMID
MAR06509 | FAD + H2O => AMP + FMN + 2 H+ | cytosol | 3.6.1.9, 3.6.1.18 | ENPP3 or ENPP1 | 11579996, 11946484, 1315502, 5636362, 8881717, 9211338 Closed in the default model.
MAR06507 | FMN + H2O => Pi + riboflavin | cytosol | 3.1.3.2 | ACP3 or ACP5 or ACP4 or ACP1 or PXYLP1 or ACP6 or ACP7 | 12623014, 14630025 Closed in the default model.
MAR06506 | ATP + riboflavin => ADP + FMN + H+ | cytosol | 2.7.1.26 | RFK | 12623014, 14630025
MAR06508 | ATP + FMN + H+ => FAD + PPi | cytosol | 2.7.7.2 | FLAD1 or LENEP | 16643857, 2157358, 6298797
MAR06510 | FAD + H+ + NADH => FADH2 + NAD+ | cytosol | 1.5.1.38 | - | 10620517 Closed in the default model.
MAR06511 | FAD + H+ + NADPH => FADH2 + NADP+ | cytosol | 1.5.1.30 | BLVRB | 10620517

Subsystem: Riboflavin metabolism